1797112.0 (lanl/friendlyNets): Lysine biosynthesis
Organism: Olsenella sp. kh2p3
10 reactions and 9 genes.
The model file names no subsystems; reactions are grouped by the subsystem or pathway that their identifiers have in BiGG, VMH, KEGG or MetaCyc, so a group may be only a fragment of its pathway.

reaction | equation | compartment | EC | gene rule | PMID
rxn02011_c0: UDP-N-acetylmuramoyl-L-alanyl-D-glutamate:(L)-meso-2,6-diaminoheptanedioate gamma-ligase (ADP-forming) | meso-2,6-Diaminopimelate + UDP-N-acetylmuramoyl-L-alanyl-D-glutamate + ATP -> UDP-N-acetylmuramoyl-L-alanyl-D-gamma-glutamyl-meso-2-6-diaminopimelate + ADP + Phosphate + H+ | cytosol | 6.3.2.13 | MCR5393472.1 | -
rxn03164_c0: UDP-N-acetylmuramoyl-L-alanyl-D-glutamyl-meso-2,6-diaminoheptanedioate:D-alanyl-D-alanine ligase(ADP-forming) | ATP + Ala-Ala + UDP-N-acetylmuramoyl-L-alanyl-D-gamma-glutamyl-meso-2-6-diaminopimelate -> ADP + Phosphate + H+ + UDP-N-acetylmuramoyl-L-alanyl-D-glutamyl-6-carboxy-L-lysyl-D-alanyl- D-alanine | cytosol | 6.3.2.10, 6.3.2.15 | MCR5393734.1 | -
rxn00313_c0: meso-2,6-diaminoheptanedioate carboxy-lyase (L-lysine-forming) | H+ + meso-2,6-Diaminopimelate -> L-Lysine + CO2 | cytosol | 4.1.1.20 | MCR5393220.1 or MCR5392725.1 | -
rxn01973_c0: N-Succinyl-LL-2,6-diaminoheptanedioate amidohydrolase | N-Succinyl-L-2,6-diaminopimelate + H2O <-> LL-2,6-Diaminopimelate + Succinate | cytosol | 3.5.1.18 | MCR5393295.1 | -
rxn40037_c0: L-aspartate-4-semialdehyde hydro-lyase [adding pyruvate and cyclizing; (2S,4S)-4-hydroxy-2,3,4,5-tetrahydrodipicolinate-forming] | Pyruvate + L-Aspartate4-semialdehyde <-> (2S,4S)-4-Hydroxy-2,3,4,5-tetrahydrodipicolinate + H2O + H+ | cytosol | 4.3.3.7 | MCR5391898.1 or MCR5392724.1 | -
rxn39452_c0: 2,3,4,5-tetrahydrodipicolinate:NADP+ 4-oxidoreductase | H2O + NADP + tetrahydrodipicolinate <-> NADPH + H+ + (2S,4S)-4-Hydroxy-2,3,4,5-tetrahydrodipicolinate | cytosol | - | MCR5392723.1 | -
rxn39451_c0: 2,3,4,5-tetrahydrodipicolinate:NAD+ 4-oxidoreductase | H2O + NAD + tetrahydrodipicolinate <-> NADH + H+ + (2S,4S)-4-Hydroxy-2,3,4,5-tetrahydrodipicolinate | cytosol | 1.17.1.8 | MCR5392723.1 | -
rxn03012_c0: rxn03012 | L-2-Amino-6-oxopimelate -> H2O + H+ + tetrahydrodipicolinate | cytosol | 3.5.99.- | - | -
rxn03030_c0: Acetyl-CoA:L-2,3,4,5-tetrahydrodipicolinate N2-acetyltransferase | tetrahydrodipicolinate + H2O + Acetyl-CoA -> L-2-Acetamido-6-oxopimelate + CoA | cytosol | 2.3.1.89 | MCR5392722.1 | -
rxn02929_c0: 2,3,4,5-Tetrahydrodipicolinate:NADP+ oxidoreductase | NADP + tetrahydrodipicolinate <-> NADPH + H+ + Dihydrodipicolinate | cytosol | 1.3.1.26 | MCR5392723.1 | -

Genes: MCR5392722.1, MCR5393472.1, MCR5393220.1, MCR5392725.1, MCR5393734.1, MCR5392723.1, MCR5393295.1, MCR5391898.1, MCR5392724.1